Pathway: Degradation of aromatic compounds - Neodiprion lecontei (redheaded pine sawfly)
KEGG pathway nlo01220
Organism: Neodiprion lecontei (redheaded pine sawfly) (Eukaryotes > Animals > Insects > Hymenoptera)
Projected from a reference pathway through KEGG orthologs, so not all of it need apply to this organism.
Class: Pathway map

[Reactions]
  epsilon-Caprolactone => 6-Hydroxyhexanoic acid. epsilon-Caprolactone + H2O <=> 6-Hydroxyhexanoic acid (R03751, EC 3.1.1.17). Catalysed by gluconolactonase: 107218710, 107225633.
  6-Hydroxyhexanoic acid => Adipate semialdehyde. 6-Hydroxyhexanoic acid + NADP+ <=> Adipate semialdehyde + NADPH + H+ (R05231, EC 1.1.1.2). Catalysed by alcohol dehydrogenase (NADP+): 107218289, 107224163.
  1-Hydroxymethylnaphthalene => 1-Naphthaldehyde. 1-Hydroxymethylnaphthalene + NAD+ <=> 1-Naphthaldehyde + NADH + H+ (R06917, EC 1.1.1.1). Catalysed by S-(hydroxymethyl)glutathione dehydrogenase / alcohol dehydrogenase: Fdh (107218875).
  (2-Naphthyl)methanol => 2-Naphthaldehyde. (2-Naphthyl)methanol + NAD+ <=> 2-Naphthaldehyde + NADH + H+ (R06927, EC 1.1.1.1). Catalysed by S-(hydroxymethyl)glutathione dehydrogenase / alcohol dehydrogenase: Fdh.
